diacylglycerol and triacylglycerol biosynthesis in an organism or community that the file does not name
Subsystem of 382_genome (pavan-kumar-s/community_modelling), a genome-scale metabolic model of an organism or community that the file does not name. It holds 55 reactions and 5 genes.

- H2O + Sphinganine 1-phosphate -> Phosphate + Sphinganine in the cytosol. 3-sn-phosphatidate phosphohydrolase (EC 3.1.3.4), encoded by NODE_2_496465_497226. KEGG R06520; MetaNetX MNXR104280.
- H2O + Sphingosine 1-phosphate -> Phosphate + H+ + Sphingoid in the cytosol. 3-sn-phosphatidate phosphohydrolase (EC 3.1.3.4), encoded by NODE_2_496465_497226. KEGG R06521; MetaNetX MNXR110318.
- H2O + Ceramide phosphate -> Phosphate + H+ + Ceramide in the cytosol. 3-sn-phosphatidate phosphohydrolase (EC 3.1.3.4), encoded by NODE_2_496465_497226. KEGG R06522; MetaNetX MNXR110319.
- H2O + 2-Acyl-1-alkyl-sn-glycero-3-phosphate -> Phosphate + H+ + 1-Alkyl-2-acylglycerol in the cytosol. 1-Alkyl-2-acyl-sn-glycero-3-phosphate phosphohydrolase (EC 3.1.3.4), encoded by NODE_2_496465_497226. KEGG R04162; MetaNetX MNXR108700.
- H2O + (2R)-2,3-bis(hexadecanoyloxy)propyl phosphate -> Phosphate + (2S)-3-hydroxypropane-1,2-diyl dihexadecanoate in the cytosol. phosphatidate phosphatase (EC 3.1.3.4), encoded by NODE_2_496465_497226.
- H2O + 1,2-diacyl-sn-glycerol 3-phosphate -> Phosphate + H+ + 1,2-Diacyl-sn-glycerol in the cytosol. 1,2-Diacyl-sn-glycerol 3-phosphate phosphohydrolase (EC 3.1.3.4), encoded by NODE_2_496465_497226. KEGG R02239; MetaNetX MNXR107398.
- Acyl-CoA + 1,2-Diacyl-sn-glycerol -> H+ + CoA + Triglyceride in the cytosol. acyl-CoA:1,2-diacyl-sn-glycerol O-acyltransferase (EC 2.3.1.20, 2.3.1.124), no gene assigned. KEGG R02251; MetaNetX MNXR107407.
- 1,2-Diacyl-sn-glycerol + Phospholipid <-> Triglyceride + Lysophospholipid in the cytosol. Phospholipid:1,2-diacyl-sn-glycerol O-acyltransferase (EC 2.3.1.158), encoded by NODE_1_2627866_2626976. KEGG R05333; MetaNetX MNXR109491.
- Acyl-CoA + 2-Acyl-sn-glycerol 3-phosphate -> H+ + CoA + 1,2-diacyl-sn-glycerol 3-phosphate in the cytosol. Acyl-CoA:2-acyl-sn-glycerol-3-phosphate O-acyltransferase (EC 2.3.1.51), encoded by NODE_1_1705966_1705232. KEGG R02242; MetaNetX MNXR107401.
- Glycerol-3-phosphate + Acyl-CoA -> CoA + 2-Acyl-sn-glycerol 3-phosphate in the cytosol. Acyl-CoA:sn-glycerol-3-phosphate 2-O-acyltransferase (EC 2.3.1.15), encoded by NODE_1_2846826_2844418 or NODE_1_1756723_1757337. KEGG R06872; MetaNetX MNXR110603.
- H+ + Dodecanoyl-ACP + 1-dodecanoyl-sn-glycerol 3-phosphate -> ACP + 1,2-didodecanoyl-sn-glycerol 3-phosphate in the cytosol. 1-tetradecanoyl-sn-glycerol 3-phosphate O-acyltransferase (n-C12:0) (EC 2.3.1.51), encoded by NODE_1_1705966_1705232.
- H+ + Myristoyl-ACP + 1-tetradecanoyl-sn-glycerol 3-phosphate <-> ACP + 1,2-ditetradecanoyl-sn-glycerol 3-phosphate in the cytosol. 1-tetradecanoyl-sn-glycerol 3-phosphate O-acyltransferase (n-C14:0) (EC 2.3.1.51), encoded by NODE_1_1705966_1705232. MetaNetX MNXR120588.
- Glycerol-3-phosphate + Myristoyl-ACP <-> ACP + 1-tetradecanoyl-sn-glycerol 3-phosphate in the cytosol. glycerol-3-phosphate acyltransferase (C14:0) (EC 2.3.1.15), encoded by NODE_1_2846826_2844418 or NODE_1_1756723_1757337. MetaNetX MNXR120583.
- H+ + Myristoyl-CoA + 1-tetradecanoyl-sn-glycerol 3-phosphate -> CoA + 1,2-ditetradecanoyl-sn-glycerol 3-phosphate in the cytosol. myristoyl-1-acylglycerol-3-phosphate O-acyltransferase (EC 2.3.1.51), encoded by NODE_1_1705966_1705232. MetaNetX MNXR120587.
- H2O + 1,2-ditetradecanoyl-sn-glycerol 3-phosphate -> Phosphate + H+ + 1,2-Diacyl-sn-glycerol ditetradecanoyl in the cytosol. Phosphatidate phosphatase (n-C14:0) (EC 3.1.3.4), encoded by NODE_2_496465_497226.
- H2O + 1,2-didodecanoyl-sn-glycerol 3-phosphate -> Phosphate + H+ + 1,2-Diacyl-sn-glycerol didodecanoyl in the cytosol. Phosphatidate phosphatase (n-C12:0) (EC 3.1.3.4), encoded by NODE_2_496465_497226.
- Tetradecenoyl-ACP + 1-tetradec-7-enoyl-sn-glycerol 3-phosphate -> ACP + 1,2-ditetradec-7-enoyl-sn-glycerol 3-phosphate in the cytosol. 1-tetradec-7-enoyl-sn-glycerol 3-phosphate O-acyltransferase (n-C14:1) (EC 2.3.1.51), encoded by NODE_1_1705966_1705232.
- H2O + 1,2-ditetradec-7-enoyl-sn-glycerol 3-phosphate -> Phosphate + H+ + 1,2-Diacyl-sn-glycerol ditetradec-7-enoyl in the cytosol. Phosphatidate phosphatase (n-C14:1) (EC 3.1.3.4), encoded by NODE_2_496465_497226.
- Palmitoyl-ACP + 1-hexadecanoyl-sn-glycerol 3-phosphate -> ACP + 1,2-dihexadecanoyl-sn-glycerol 3-phosphate in the cytosol. 1-hexadecanoyl-sn-glycerol 3-phosphate O-acyltransferase (n-C16:0) (EC 2.3.1.51), encoded by NODE_1_1705966_1705232.
- H2O + 1,2-dihexadecanoyl-sn-glycerol 3-phosphate -> Phosphate + H+ + 1,2-Diacyl-sn-glycerol dihexadecanoyl in the cytosol. Phosphatidate phosphatase (n-C16:0) (EC 3.1.3.4), encoded by NODE_2_496465_497226.
- Hexadecenoyl-ACP + 1-hexadec-9-enoyl-sn-glycerol 3-phosphate -> ACP + 1,2-dihexadec-9-enoyl-sn-glycerol 3-phosphate in the cytosol. 1-hexadec-7-enoyl-sn-glycerol 3-phosphate O-acyltransferase (n-C16:1) (EC 2.3.1.51), encoded by NODE_1_1705966_1705232.
- H2O + 1,2-dihexadec-9-enoyl-sn-glycerol 3-phosphate -> Phosphate + H+ + 1,2-Diacyl-sn-glycerol dihexadec-9-enoyl in the cytosol. Phosphatidate phosphatase (n-C16:1) (EC 3.1.3.4), encoded by NODE_2_496465_497226.
- H+ + Octadecanoyl-ACP + 1-octadecanoyl-sn-glycerol 3-phosphate -> ACP + 1,2-dioctadecanoyl-sn-glycerol 3-phosphate in the cytosol. 1-octadecanoyl-sn-glycerol 3-phosphate O-acyltransferase (n-C18:0) (EC 2.3.1.51), encoded by NODE_1_1705966_1705232.
- H2O + 1,2-dioctadecanoyl-sn-glycerol 3-phosphate -> Phosphate + H+ + 1,2-Diacyl-sn-glycerol dioctadecanoyl in the cytosol. Phosphatidate phosphatase (n-C18:0) (EC 3.1.3.4), encoded by NODE_2_496465_497226.
- Octadecenoyl-ACP + 1-octadec-11-enoyl-sn-glycerol 3-phosphate -> ACP + 1,2-dioctadec-11-enoyl-sn-glycerol 3-phosphate in the cytosol. 1-octadec-7-enoyl-sn-glycerol 3-phosphate O-acyltransferase (n-C18:1) (EC 2.3.1.51), encoded by NODE_1_1705966_1705232.
- H2O + 1,2-dioctadec-11-enoyl-sn-glycerol 3-phosphate -> Phosphate + H+ + 1,2-Diacyl-sn-glycerol dioctadec-11-enoyl in the cytosol. Phosphatidate phosphatase (n-C18:1) (EC 3.1.3.4), encoded by NODE_2_496465_497226.
- Glycerol-3-phosphate + Dodecanoyl-ACP -> ACP + 1-dodecanoyl-sn-glycerol 3-phosphate in the cytosol. glycerol-3-phosphate acyltransferase (C12:0) (EC 2.3.1.15), encoded by NODE_1_2846826_2844418 or NODE_1_1756723_1757337.
- H+ + Glycerol-3-phosphate + Tetradecenoyl-ACP -> ACP + 1-tetradec-7-enoyl-sn-glycerol 3-phosphate in the cytosol. glycerol-3-phosphate acyltransferase (C14:1) (EC 2.3.1.15), encoded by NODE_1_2846826_2844418 or NODE_1_1756723_1757337.
- H+ + Glycerol-3-phosphate + Palmitoyl-ACP -> ACP + 1-hexadecanoyl-sn-glycerol 3-phosphate in the cytosol. glycerol-3-phosphate acyltransferase (C16:0) (EC 2.3.1.15), encoded by NODE_1_2846826_2844418 or NODE_1_1756723_1757337.
- CoA + 1-hexadecanoyl-sn-glycerol 3-phosphate -> H+ + Glycerol-3-phosphate + Palmitoyl-CoA in the cytosol. glycerol-3-phosphate: acyl-coa acyltransferase (16:0) (EC 2.3.1.15), encoded by NODE_1_2846826_2844418 or NODE_1_1756723_1757337.
- H+ + Glycerol-3-phosphate + Hexadecenoyl-ACP -> ACP + 1-hexadec-9-enoyl-sn-glycerol 3-phosphate in the cytosol. glycerol-3-phosphate acyltransferase (C16:1) (EC 2.3.1.15), encoded by NODE_1_2846826_2844418 or NODE_1_1756723_1757337.
- Glycerol-3-phosphate + Octadecanoyl-ACP -> ACP + 1-octadecanoyl-sn-glycerol 3-phosphate in the cytosol. glycerol-3-phosphate acyltransferase (C18:0) (EC 2.3.1.15), encoded by NODE_1_2846826_2844418 or NODE_1_1756723_1757337.
- H+ + strcoa + 1-octadecanoyl-sn-glycerol 3-phosphate -> CoA + 1,2-dioctadecanoyl-sn-glycerol 3-phosphate in the cytosol. stearoyl-1-acylglycerol-3-phosphate O-acyltransferase (EC 2.3.1.51), encoded by NODE_1_1705966_1705232.
- H+ + Glycerol-3-phosphate + Octadecenoyl-ACP -> ACP + 1-octadec-11-enoyl-sn-glycerol 3-phosphate in the cytosol. glycerol-3-phosphate acyltransferase (C18:1) (EC 2.3.1.15), encoded by NODE_1_2846826_2844418 or NODE_1_1756723_1757337.
- Glycerol-3-phosphate + Myristoyl-CoA -> CoA + 1-tetradecanoyl-sn-glycerol 3-phosphate in the cytosol. myristoyl-glycerol-3-phosphate O-acyltransferase (EC 2.3.1.15), encoded by NODE_1_2846826_2844418 or NODE_1_1756723_1757337.
- Glycerol-3-phosphate + strcoa -> CoA + 1-octadecanoyl-sn-glycerol 3-phosphate in the cytosol. acyl-CoA:sn-glycerol-3-phosphate 1-O-acyltransferase (EC 2.3.1.15), encoded by NODE_1_2846826_2844418 or NODE_1_1756723_1757337.
- Glycerol-3-phosphate + fa11coa -> CoA + 1-isoheptadecanoyl-sn-glycerol 3-phosphate in the cytosol. isoheptadecanoyl-glycerol-3-phosphate O-acyltransferase (EC 2.3.1.15), encoded by NODE_1_2846826_2844418 or NODE_1_1756723_1757337.
- fa11coa + 1-isoheptadecanoyl-sn-glycerol 3-phosphate -> H+ + CoA + 1,2-diisoheptadecanoyl-sn-glycerol 3-phosphate in the cytosol. isoheptadecanoyl-1-acylglycerol-3-phosphate O-acyltransferase (EC 2.3.1.51), encoded by NODE_1_1705966_1705232.
- H2O + 1,2-diisoheptadecanoyl-sn-glycerol 3-phosphate -> Phosphate + H+ + 1,2-Diisoheptadecanoyl-sn-glycerol in the cytosol. isoheptadecanoyl-phosphatidic acid phosphatase (EC 3.1.3.4), encoded by NODE_2_496465_497226.
- Glycerol-3-phosphate + fa12coa -> CoA + 1-anteisoheptadecanoyl-sn-glycerol 3-phosphate in the cytosol. anteisoheptadecanoyl-glycerol-3-phosphate O-acyltransferase (EC 2.3.1.15), encoded by NODE_1_2846826_2844418 or NODE_1_1756723_1757337.
- fa12coa + 1-anteisoheptadecanoyl-sn-glycerol 3-phosphate -> H+ + CoA + 1,2-dianteisoheptadecanoyl-sn-glycerol 3-phosphate in the cytosol. anteisoheptadecanoyl-1-acylglycerol-3-phosphate O-acyltransferase (EC 2.3.1.51), encoded by NODE_1_1705966_1705232.
- H2O + 1,2-dianteisoheptadecanoyl-sn-glycerol 3-phosphate -> Phosphate + H+ + 1,2-Dianteisoheptadecanoyl-sn-glycerol in the cytosol. anteisoheptadecanoyl-phosphatidic acid phosphatase (EC 3.1.3.4), encoded by NODE_2_496465_497226.
- Glycerol-3-phosphate + fa1coa -> CoA + 1-isotetradecanoyl-sn-glycerol 3-phosphate in the cytosol. isotetradecanoyl-glycerol-3-phosphate O-acyltransferase (EC 2.3.1.15), encoded by NODE_1_2846826_2844418 or NODE_1_1756723_1757337.
- fa1coa + 1-isotetradecanoyl-sn-glycerol 3-phosphate -> H+ + CoA + 1,2-diisotetradecanoyl-sn-glycerol 3-phosphate in the cytosol. isotetradecanoyl-1-acylglycerol-3-phosphate O-acyltransferase (EC 2.3.1.51), encoded by NODE_1_1705966_1705232.
- H2O + 1,2-diisotetradecanoyl-sn-glycerol 3-phosphate -> Phosphate + H+ + 1,2-Diisotetradecanoyl-sn-glycerol in the cytosol. isotetradecanoyl-phosphatidic acid phosphatase (EC 3.1.3.4), encoded by NODE_2_496465_497226.
- Glycerol-3-phosphate + fa3coa -> CoA + 1-isopentadecanoyl-sn-glycerol 3-phosphate in the cytosol. isopentadecanoyl-glycerol-3-phosphate O-acyltransferase (EC 2.3.1.15), encoded by NODE_1_2846826_2844418 or NODE_1_1756723_1757337.
- fa3coa + 1-isopentadecanoyl-sn-glycerol 3-phosphate -> H+ + CoA + 1,2-diisopentadecanoyl-sn-glycerol 3-phosphate in the cytosol. isopentadecanoyl-1-acylglycerol-3-phosphate O-acyltransferase (EC 2.3.1.51), encoded by NODE_1_1705966_1705232.
- H2O + 1,2-diisopentadecanoyl-sn-glycerol 3-phosphate -> Phosphate + H+ + 1,2-Diisopentadecanoyl-sn-glycerol in the cytosol. isopentadecanoyl-phosphatidic acid phosphatase (EC 3.1.3.4), encoded by NODE_2_496465_497226.
- Glycerol-3-phosphate + fa4coa -> CoA + 1-anteisopentadecanoyl-sn-glycerol 3-phosphate in the cytosol. anteisopentadecanoyl-glycerol-3-phosphate O-acyltransferase (EC 2.3.1.15), encoded by NODE_1_2846826_2844418 or NODE_1_1756723_1757337.
- fa4coa + 1-anteisopentadecanoyl-sn-glycerol 3-phosphate -> H+ + CoA + 1,2-dianteisopentadecanoyl-sn-glycerol 3-phosphate in the cytosol. anteisopentadecanoyl-1-acylglycerol-3-phosphate O-acyltransferase (EC 2.3.1.51), encoded by NODE_1_1705966_1705232.
- H2O + 1,2-dianteisopentadecanoyl-sn-glycerol 3-phosphate -> Phosphate + H+ + 1,2-Dianteisopentadecanoyl-sn-glycerol in the cytosol. anteisopentadecanoyl-phosphatidic acid phosphatase (EC 3.1.3.4), encoded by NODE_2_496465_497226.
- Glycerol-3-phosphate + fa6coa -> CoA + 1-isohexadecanoyl-sn-glycerol 3-phosphate in the cytosol. isohexadecanoyl-glycerol-3-phosphate O-acyltransferase (EC 2.3.1.15), encoded by NODE_1_2846826_2844418 or NODE_1_1756723_1757337.
- fa6coa + 1-isohexadecanoyl-sn-glycerol 3-phosphate -> H+ + CoA + 1,2-diisohexadecanoyl-sn-glycerol 3-phosphate in the cytosol. isohexadecanoyl-1-acylglycerol-3-phosphate O-acyltransferase (EC 2.3.1.51), encoded by NODE_1_1705966_1705232.
- H2O + 1,2-diisohexadecanoyl-sn-glycerol 3-phosphate -> Phosphate + H+ + 1,2-Diisohexadecanoyl-sn-glycerol in the cytosol. isohexadecanoyl-phosphatidic acid phosphatase (EC 3.1.3.4), encoded by NODE_2_496465_497226.
- Palmitoyl-CoA + 1-hexadecanoyl-sn-glycerol 3-phosphate -> CoA + 1,2-dihexadecanoyl-sn-glycerol 3-phosphate in the cytosol. palmitoyl-1-acylglycerol-3-phosphate O-acyltransferase (EC 2.3.1.51), encoded by NODE_1_1705966_1705232.

Genes: NODE_2_496465_497226, NODE_1_1705966_1705232, NODE_1_2627866_2626976, NODE_1_2846826_2844418, NODE_1_1756723_1757337